# DNA replication - Streptococcus pneumoniae SPN034156 (serotype 3)
KEGG pathway spne03030
Organism: Streptococcus pneumoniae SPN034156 (serotype 3) (Prokaryotes > Bacteria > Bacilli > Streptococcus)
Derived from the reference map by orthology, which does not show that the pathway is active here.
Class: Genetic Information Processing > Replication and repair

Genes:
  lig (SPN034156_01110): DNA ligase [K01972; EC 6.5.1.2]
  dnaC (SPN034156_10250): replicative DNA helicase [K02314; EC 5.6.2.3]
  dnaG (SPN034156_00710): DNA primase [K02316; EC 2.7.7.101]
  polA (SPN034156_11390): DNA polymerase I [K02335; EC 2.7.7.7]
  dnaE (SPN034156_18510): DNA polymerase III alpha subunit [K02337; EC 2.7.7.7]
  dnaN (SPN034156_10640): DNA polymerase III, beta chain [K02338; EC 2.7.7.7]
  SPN034156_17410: putative DNA polymerase III delta subunit [K02340; EC 2.7.7.7]
  holB (SPN034156_18860): putative DNA polymerase III, delta' subunit [K02341; EC 2.7.7.7]
  SPN034156_10810: Exonuclease [K02342; EC 2.7.7.7]
  SPN034156_19380: putative exonuclease [K02342; EC 2.7.7.7]
  dnaH (SPN034156_18240): DNA polymerase III subunit gamma\/tau [K02343; EC 2.7.7.7]
  SPN034156_07560: putative single stranded DNA-binding protein [K03111]
  rnh (SPN034156_01290): ribonuclease HII [K03470; EC 3.1.26.4]
  SPN034156_14470: ribonuclease HIII [K03471; EC 3.1.26.4]
  polC (SPN034156_13480): DNA polymerase III PolC-type [K03763; EC 2.7.7.7]
